Cofactor and Prosthetic Group Biosynthesis, Porphyrin and Chlorophyll Metabolism in an organism or community that the file does not name
Subsystem of 795 (SBRG/Pseudomonas_putida_GEMs), a genome-scale metabolic model of an organism or community that the file does not name. It holds 3 reactions and 3 genes.
The model file names no subsystems; reactions are grouped by the subsystem or pathway that their identifiers have in BiGG, VMH, KEGG or MetaCyc, so a group may be only a fragment of its pathway.

- Reduced FMN + H2O + O2 => 5,6-Dimethylbenzimidazole + 1,2-Dioxopropanoic acid + D-Erythrose 4-phosphate + Urea in the cytosol. cobalamin biosynthesis, encoded by PP_1674.
- 2 ATP + 2 L-Glutamine + H2O + Hydrogenobyrinate => 2 ADP + 2 L-Glutamate + 2 H+ + Hydrogenobyrinate a,c diamide + Diphosphate in the cytosol. hydrogenobyrinic acid a c diamide synthase glutamine hydrolysing, encoded by PP_1673.
- ATP + Co2+ + H2O + Hydrogenobyrinate a,c diamide => ADP + Cob(II)yrinate a,c diamide + 2 H+ + Phosphate in the cytosol. cobaltochelatase (EC 6.6.1.2), encoded by PP_3507.

Genes: PP_1674, PP_3507, PP_1673